Penicillin and cephalosporin biosynthesis - Nostoc sp. PCC 7120
KEGG pathway ana00311
Organism: Nostoc sp. PCC 7120 (Prokaryotes > Bacteria > Cyanobacteriota > Nostoc)
Derived from the reference map by orthology, which does not show that the pathway is active here.
Class: Metabolism > Biosynthesis of other secondary metabolites

Penicillins (Penams) and cephalosporins (cephems) are beta-lactam antibiotics containing 6-aminopenicillanate (6-APA) and 7-aminocephalosporanate (7-ACA) nuclei, respectively. 6-APA and 7-ACA are key intermediates for a variety of semisynthetic penicillin and cephalosporin derivatives. Penicillins are produced only by fungi, while cephalosporins (including cephamycins) are produced by fungi and bacteria. Both antibiotics are synthesized from L-2-aminoadipate, L-cysteine and L-valine through a common pathway. It starts with the condensation of these three amino acids by the non-ribosomal peptide synthetase to form the tripeptide delta-(L-2-aminoadipyl)-L-cysteinyl-D-valine (ACV). The linear ACV tripeptide is then converted to bicyclic isopenicillin N by isopenicillin N synthase, in which the beta-lactam ring is formed. Isopenicillin N is the branch point of penicillin and cephalosporin pathways.

Reactions:
  Penicillin => 6-Aminopenicillanate. Penicillin + H2O <=> Carboxylate + 6-Aminopenicillanate (R02170, EC 3.5.1.11). Catalysed by penicillin G amidase: all3924.
  Penicillin => Penicilloic acid. Penicillin + H2O <=> Penicilloic acid (R06363, EC 3.5.2.6). Catalysed by beta-lactamase class A: all4822, alr4543.
